1544416.3 (emmamglass/ProbioticsAndWomensHealth): Steroid hormone biosynthesis
Organism: Corynebacterium oculi
4 reactions and 2 genes.
The model file names no subsystems; reactions are grouped by the subsystem or pathway that their identifiers have in BiGG, VMH, KEGG or MetaCyc, so a group may be only a fragment of its pathway.
The model names genes by KEGG entries, such as sclo:SCLO_1032300. These are probably homologs, not this organism's own genes.

1. Cortol:NAD+ oxidoreductase, EC 1.1.1.53
   Cortol + NAD <-> Urocortisol + NADH + H+  (cytosol)
   Genes: sclo:SCLO_1032300 or aeb:C6I20_03580

2. Cortolone:NAD+ oxidoreductase, EC 1.1.1.53
   Cortolone + NAD <-> Urocortisone + NADH + H+  (cytosol)
   Genes: sclo:SCLO_1032300 or aeb:C6I20_03580

3. 3Alpha,20Alpha,21-Trihydroxy-5Beta-Pregnane-11-One:Nad+ Oxidoreductase, EC 1.1.1.53
   3alpha,20alpha,21-Trihydroxy-5beta-pregnane-11-one + NAD <-> 5beta-Pregnane-3alpha,21-diol-11,20-dione + NADH + H+  (cytosol)
   Genes: sclo:SCLO_1032300 or aeb:C6I20_03580

4. Pregnanediol:NAD+ oxidoreductase, EC 1.1.1.53
   Diol + NAD <-> 3alpha-Hydroxy-5beta-pregnane-20-one + NADH + H+  (cytosol)
   Genes: sclo:SCLO_1032300 or aeb:C6I20_03580